# Biosynthesis of cofactors - Bradyrhizobium sp. SK17 (part 1 of 2)
KEGG pathway brk01240
Organism: Bradyrhizobium sp. SK17 (Prokaryotes > Bacteria > Alphaproteobacteria > Bradyrhizobium)
Derived from the reference map by orthology, which does not show that the pathway is active here.
Class: Pathway map

Cobalamin biosynthesis, aerobic, uroporphyrinogen III => precorrin 2 => cobyrinate a,c-diamide (module M00925, complete in this genome)
1. Uroporphyrinogen III => Precorrin 2. 2 S-Adenosyl-L-methionine + Uroporphyrinogen III <=> 2 S-Adenosyl-L-homocysteine + Precorrin 2 (R03194, EC 2.1.1.107). Catalysed by uroporphyrin-III C-methyltransferase / precorrin-2 dehydrogenase / sirohydrochlorin ferrochelatase: cobA (CWS35_01950); uroporphyrin-III C-methyltransferase: cobA (CWS35_19650).
2. Precorrin 2 => Precorrin 3A. S-Adenosyl-L-methionine + Precorrin 2 <=> S-Adenosyl-L-homocysteine + Precorrin 3A + H+ (R03948, EC 2.1.1.130). Catalysed by precorrin-2/cobalt-factor-2 C20-methyltransferase: CWS35_19615.
3. Precorrin 3A => Precorrin 3B. Precorrin 3A + Oxygen + NADH + H+ <=> Precorrin 3B + NAD+ + H2O (R05217, EC 1.14.13.83). Catalysed by precorrin-3B synthase: cobG (CWS35_19605).
4. Precorrin 3B => Precorrin 4. S-Adenosyl-L-methionine + Precorrin 3B <=> S-Adenosyl-L-homocysteine + Precorrin 4 (R05180, EC 2.1.1.131). Catalysed by precorrin-3B C17-methyltransferase / cobalt-factor III methyltransferase: cobJ (CWS35_19620).
5. Precorrin 4 => Precorrin 5. S-Adenosyl-L-methionine + Precorrin 4 <=> S-Adenosyl-L-homocysteine + Precorrin 5 (R05181, EC 2.1.1.133). Catalysed by precorrin-4/cobalt-precorrin-4 C11-methyltransferase: cobM (CWS35_19640).
6. Precorrin 5 => Precorrin 6X. Precorrin 6X + Acetate + S-Adenosyl-L-homocysteine <=> Precorrin 5 + S-Adenosyl-L-methionine + H2O (R05219, EC 2.1.1.152). Catalysed by precorrin-6A synthase: cobF (CWS35_19655).
7. Precorrin 6X => Precorrin 6Y. Precorrin 6Y + NADP+ <=> Precorrin 6X + NADPH + H+ (R05150, EC 1.3.1.54). Catalysed by precorrin-6A/cobalt-precorrin-6A reductase: CWS35_19625.
8. Precorrin 6Y => Precorrin 8X. 2 S-Adenosyl-L-methionine + Precorrin 6Y <=> 2 S-Adenosyl-L-homocysteine + Precorrin 8X + CO2 (R05149, EC 2.1.1.132). Catalysed by precorrin-6B C5,15-methyltransferase / cobalt-precorrin-6B C5,C15-methyltransferase: CWS35_19630.
9. Precorrin 8X <=> Hydrogenobyrinate (R05177, EC 5.4.99.61). Catalysed by precorrin-8X/cobalt-precorrin-8 methylmutase: CWS35_19610.
10. Hydrogenobyrinate => Hydrogenobyrinate a,c diamide. Hydrogenobyrinate + 2 L-Glutamine + 2 ATP + 2 H2O <=> Hydrogenobyrinate a,c diamide + 2 Orthophosphate + 2 L-Glutamate + 2 ADP (R05224, EC 6.3.5.9). Catalysed by cobyrinic acid a,c-diamide synthase: CWS35_19645.
11. Hydrogenobyrinate a,c diamide => Cob(II)yrinate a,c diamide. Hydrogenobyrinate a,c diamide + Cobalt ion + ATP + H2O <=> Cob(II)yrinate a,c diamide + Orthophosphate + ADP + H+ (R05227, EC 6.6.1.2). Catalysed by cobaltochelatase CobN: CWS35_19600; cobaltochelatase CobS: cobS (CWS35_04125); cobaltochelatase CobT: cobT (CWS35_04115).

Cobalamin biosynthesis, cobyrinate a,c-diamide => cobalamin (module M00122, complete in this genome)
1. Cob(II)yrinate a,c diamide => Adenosyl cobyrinate a,c diamide. 2 ATP + 2 Cob(II)yrinate a,c diamide + [Reduced NADPH---hemoprotein reductase] <=> 2 Triphosphate + 2 Adenosyl cobyrinate a,c diamide + [Oxidized NADPH---hemoprotein reductase] (R12184, EC 2.5.1.17). Catalysed by cob(I)alamin adenosyltransferase: CWS35_01475; cob(I)alamin adenosyltransferase: cobO (CWS35_19585).
2. Adenosyl cobyrinate a,c diamide => Adenosyl cobyrinate hexaamide. Adenosyl cobyrinate a,c diamide + 4 L-Glutamine + 4 ATP + 4 H2O <=> Adenosyl cobyrinate hexaamide + 4 L-Glutamate + 4 Orthophosphate + 4 ADP (R05225, EC 6.3.5.10). Catalysed by adenosylcobyric acid synthase: CWS35_19580.
3. Adenosyl cobyrinate hexaamide => Adenosyl cobinamide. ATP + Adenosyl cobyrinate hexaamide + (R)-1-Aminopropan-2-ol <=> ADP + Orthophosphate + Adenosyl cobinamide (R07302, EC 6.3.1.10). Catalysed by cobalamin biosynthesis protein CobC: CWS35_19575; adenosylcobinamide-phosphate synthase: cobD (CWS35_19570).
4. Adenosyl cobinamide => Adenosyl cobinamide phosphate. Adenosyl cobinamide + ATP <=> Adenosyl cobinamide phosphate + ADP (R05221, EC 2.7.1.156). Catalysed by adenosylcobinamide kinase / adenosylcobinamide-phosphate guanylyltransferase: CWS35_19565. Alternatively: Adenosyl cobinamide + GTP <=> Adenosyl cobinamide phosphate + GDP (R06558, EC 2.7.1.156). Catalysed by adenosylcobinamide kinase / adenosylcobinamide-phosphate guanylyltransferase: CWS35_19565.
Alternative to steps 3-4: Adenosyl cobyrinate hexaamide => Adenosyl cobinamide phosphate. Adenosyl cobyrinate hexaamide + D-1-Aminopropan-2-ol O-phosphate + ATP <=> Adenosyl cobinamide phosphate + ADP + Orthophosphate (R06529, EC 6.3.1.10). Catalysed by cobalamin biosynthesis protein CobC: CWS35_19575; adenosylcobinamide-phosphate synthase: cobD.
5. Adenosyl cobinamide phosphate => Adenosine-GDP-cobinamide. Adenosyl cobinamide phosphate + GTP <=> Adenosine-GDP-cobinamide + Diphosphate (R05222, EC 2.7.7.62). Catalysed by adenosylcobinamide kinase / adenosylcobinamide-phosphate guanylyltransferase: CWS35_19565.
6. New starting compound: Dimethylbenzimidazole => N1-(5-Phospho-alpha-D-ribosyl)-5,6-dimethylbenzimidazole. Nicotinate D-ribonucleotide + Dimethylbenzimidazole <=> Nicotinate + N1-(5-Phospho-alpha-D-ribosyl)-5,6-dimethylbenzimidazole + H+ (R04148, EC 2.4.2.21). Catalysed by nicotinate-nucleotide--dimethylbenzimidazole phosphoribosyltransferase: cobT (CWS35_11470).
7. N1-(5-Phospho-alpha-D-ribosyl)-5,6-dimethylbenzimidazole => alpha-Ribazole. N1-(5-Phospho-alpha-D-ribosyl)-5,6-dimethylbenzimidazole + H2O <=> alpha-Ribazole + Orthophosphate (R04594, EC 3.1.3.73). Catalysed by alpha-ribazole phosphatase: CWS35_11480, CWS35_20470.
8. Adenosine-GDP-cobinamide + alpha-Ribazole => Cobamide coenzyme. Cobamide coenzyme + GMP <=> Adenosine-GDP-cobinamide + alpha-Ribazole (R05223, EC 2.7.8.26). Catalysed by adenosylcobinamide-GDP ribazoletransferase: cobS (CWS35_11475).

Tetrahydrofolate biosynthesis, GTP => THF (module M00126, complete in this genome)
1. GTP => Formamidopyrimidine nucleoside triphosphate. GTP + H2O <=> Formamidopyrimidine nucleoside triphosphate (R00428, EC 3.5.4.16). Catalysed by GTP cyclohydrolase IA: folE (CWS35_29590).
2. Formamidopyrimidine nucleoside triphosphate => 2,5-Diaminopyrimidine nucleoside triphosphate. Formamidopyrimidine nucleoside triphosphate + H2O <=> 2,5-Diaminopyrimidine nucleoside triphosphate + Formate (R05046, EC 3.5.4.16). Catalysed by GTP cyclohydrolase IA: folE.
3. 2,5-Diaminopyrimidine nucleoside triphosphate <=> 2,5-Diamino-6-(5'-triphosphoryl-3',4'-trihydroxy-2'-oxopentyl)-amino-4-oxopyrimidine (R05048, EC 3.5.4.16). Catalysed by GTP cyclohydrolase IA: folE.
4. 2,5-Diamino-6-(5'-triphosphoryl-3',4'-trihydroxy-2'-oxopentyl)-amino-4-oxopyrimidine => 7,8-Dihydroneopterin 3'-triphosphate. 7,8-Dihydroneopterin 3'-triphosphate + H2O <=> 2,5-Diamino-6-(5'-triphosphoryl-3',4'-trihydroxy-2'-oxopentyl)-amino-4-oxopyrimidine (R04639, EC 3.5.4.16). Catalysed by GTP cyclohydrolase IA: folE.
5. 7,8-Dihydroneopterin 3'-triphosphate => Dihydroneopterin phosphate. Reaction R04638. No gene is listed for this step.
6. Dihydroneopterin phosphate => 7,8-Dihydroneopterin. Reaction R04621. No gene is listed for this step.
Alternative to steps 5-6: 7,8-Dihydroneopterin 3'-triphosphate => 7,8-Dihydroneopterin. 7,8-Dihydroneopterin 3'-triphosphate + 3 H2O <=> 7,8-Dihydroneopterin + 3 Orthophosphate (R04620, EC 3.1.3.1). Catalysed by alkaline phosphatase: CWS35_06795; alkaline phosphatase D: CWS35_06730.
7. 7,8-Dihydroneopterin => 6-(Hydroxymethyl)-7,8-dihydropterin. 7,8-Dihydroneopterin <=> Glycolaldehyde + 6-(Hydroxymethyl)-7,8-dihydropterin (R03504, EC 4.1.2.25). Catalysed by 7,8-dihydroneopterin aldolase/epimerase/oxygenase: folB (CWS35_18550).
8. 6-(Hydroxymethyl)-7,8-dihydropterin => 6-Hydroxymethyl-7,8-dihydropterin diphosphate. ATP + 6-(Hydroxymethyl)-7,8-dihydropterin <=> AMP + 6-Hydroxymethyl-7,8-dihydropterin diphosphate (R03503, EC 2.7.6.3). Catalysed by 2-amino-4-hydroxy-6-hydroxymethyldihydropteridine diphosphokinase: folK (CWS35_18545).
9. From the product of step 7: 6-(Hydroxymethyl)-7,8-dihydropterin => Dihydropteroate. 6-(Hydroxymethyl)-7,8-dihydropterin + 4-Aminobenzoate <=> Dihydropteroate + H2O (R03066, EC 2.5.1.15). Catalysed by dihydropteroate synthase: folP (CWS35_18555).
10. From the product of step 8: 6-Hydroxymethyl-7,8-dihydropterin diphosphate => Dihydropteroate. 6-Hydroxymethyl-7,8-dihydropterin diphosphate + 4-Aminobenzoate <=> Diphosphate + Dihydropteroate (R03067, EC 2.5.1.15). Catalysed by dihydropteroate synthase: folP.
11. Dihydropteroate => Dihydrofolate. ATP + Dihydropteroate + L-Glutamate <=> ADP + Orthophosphate + Dihydrofolate (R02237, EC 6.3.2.12, 6.3.2.17). Catalysed by dihydrofolate synthase / folylpolyglutamate synthase: CWS35_05590, CWS35_08185.
12. Dihydrofolate <=> Tetrahydrofolate. Tetrahydrofolate + NAD+ <=> Dihydrofolate + NADH + H+ (R00936, EC 1.5.1.3). Catalysed by dihydrofolate reductase: CWS35_33195. Alternatively: Tetrahydrofolate + NADP+ <=> Dihydrofolate + NADPH + H+ (R00939, EC 1.5.1.3). Catalysed by dihydrofolate reductase: CWS35_33195.

NAD biosynthesis, aspartate => quinolinate => NAD (module M00115, complete in this genome)
1. L-Aspartate => Iminoaspartate. L-Aspartate + Oxygen <=> Iminoaspartate + Hydrogen peroxide (R00481, EC 1.4.3.16). Catalysed by L-aspartate oxidase: CWS35_26420. Alternatively: L-Aspartate + NAD+ <=> Iminoaspartate + NADH + H+ (R07410, EC 1.4.1.21). Catalysed by aspartate dehydrogenase: CWS35_15120. Alternatively: L-Aspartate + NADP+ <=> Iminoaspartate + NADPH + H+ (R07407, EC 1.4.1.21). Catalysed by aspartate dehydrogenase: CWS35_15120.
2. Iminoaspartate => Quinolinate. Quinolinate + 2 H2O + Orthophosphate <=> Iminoaspartate + Glycerone phosphate (R04292, EC 2.5.1.72). Catalysed by quinolinate synthase: CWS35_26415.
3. Quinolinate => Nicotinate D-ribonucleotide. Nicotinate D-ribonucleotide + Diphosphate + CO2 <=> Quinolinate + 5-Phospho-alpha-D-ribose 1-diphosphate (R03348, EC 2.4.2.19). Catalysed by nicotinate-nucleotide pyrophosphorylase (carboxylating): CWS35_26425.
4. Nicotinate D-ribonucleotide => Deamino-NAD+. ATP + Nicotinate D-ribonucleotide <=> Diphosphate + Deamino-NAD+ (R03005, EC 2.7.7.18). Catalysed by nicotinate-nucleotide adenylyltransferase: CWS35_07285.
5. Deamino-NAD+ => NAD+. ATP + Deamino-NAD+ + Ammonia <=> AMP + Diphosphate + NAD+ (R00189, EC 6.3.1.5). Catalysed by NAD+ synthase: CWS35_28420.

Pyrimidine ribonucleotide biosynthesis, UMP => UDP/UTP,CDP/CTP (module M00052, complete in this genome)
1. UMP <=> UDP. ATP + UMP <=> ADP + UDP (R00158, EC 2.7.4.22). Catalysed by uridylate kinase: CWS35_25890.
2. UDP <=> UTP. ATP + UDP <=> ADP + UTP (R00156, EC 2.7.4.6). Catalysed by nucleoside-diphosphate kinase: CWS35_22355.
3. UTP => CTP. ATP + UTP + Ammonia <=> ADP + Orthophosphate + CTP (R00571, EC 6.3.4.2). Catalysed by CTP synthase: CWS35_25670. Alternatively: ATP + UTP + L-Glutamine + H2O <=> ADP + Orthophosphate + CTP + L-Glutamate (R00573, EC 6.3.4.2). Catalysed by CTP synthase: CWS35_25670.
4. CTP <=> CDP. ATP + CDP <=> ADP + CTP (R00570, EC 2.7.4.6). Catalysed by nucleoside-diphosphate kinase: CWS35_22355.

Coenzyme A biosynthesis, pantothenate => CoA (module M00120, complete in this genome)
1. Pantothenate => D-4'-Phosphopantothenate. ATP + Pantothenate <=> ADP + D-4'-Phosphopantothenate (R03018, EC 2.7.1.33). Catalysed by type I pantothenate kinase: CWS35_06080, CWS35_29740.
2. D-4'-Phosphopantothenate => (R)-4'-Phosphopantothenoyl-L-cysteine. CTP + D-4'-Phosphopantothenate + L-Cysteine <=> CMP + Diphosphate + (R)-4'-Phosphopantothenoyl-L-cysteine (R04231, EC 6.3.2.5). Catalysed by phosphopantothenoylcysteine decarboxylase / phosphopantothenate---cysteine ligase: coaBC (CWS35_05525).
3. (R)-4'-Phosphopantothenoyl-L-cysteine => Pantetheine 4'-phosphate. (R)-4'-Phosphopantothenoyl-L-cysteine <=> Pantetheine 4'-phosphate + CO2 (R03269, EC 4.1.1.36). Catalysed by phosphopantothenoylcysteine decarboxylase / phosphopantothenate---cysteine ligase: coaBC.
4. Pantetheine 4'-phosphate => Dephospho-CoA. ATP + Pantetheine 4'-phosphate <=> Diphosphate + Dephospho-CoA (R03035, EC 2.7.7.3). Catalysed by pantetheine-phosphate adenylyltransferase: CWS35_23970.
5. Dephospho-CoA => CoA. ATP + Dephospho-CoA <=> ADP + CoA (R00130, EC 2.7.1.24). Catalysed by dephospho-CoA kinase: CWS35_06165.

Biotin biosynthesis, pimeloyl-ACP/CoA => biotin (module M00123, complete in this genome)
1. Pimeloyl-[acyl-carrier protein] => 8-Amino-7-oxononanoate. Pimeloyl-[acyl-carrier protein] + L-Alanine <=> 8-Amino-7-oxononanoate + Acyl-carrier protein + CO2 (R10124, EC 2.3.1.47). Catalysed by 8-amino-7-oxononanoate synthase: CWS35_04890.
2. New starting compound: Pimeloyl-CoA => 8-Amino-7-oxononanoate. Pimeloyl-CoA + L-Alanine <=> 8-Amino-7-oxononanoate + CoA + CO2 (R03210, EC 2.3.1.47). Catalysed by 8-amino-7-oxononanoate synthase: CWS35_04890.
3. 8-Amino-7-oxononanoate => 7,8-Diaminononanoate. S-Adenosyl-L-methionine + 8-Amino-7-oxononanoate <=> S-Adenosyl-4-methylthio-2-oxobutanoate + 7,8-Diaminononanoate (R03231, EC 2.6.1.62). Catalysed by adenosylmethionine---8-amino-7-oxononanoate aminotransferase: CWS35_04880.
4. 7,8-Diaminononanoate => Dethiobiotin. ATP + 7,8-Diaminononanoate + CO2 <=> ADP + Orthophosphate + Dethiobiotin (R03182, EC 6.3.3.3). Catalysed by dethiobiotin synthetase: CWS35_04885.
5. Dethiobiotin => Biotin. Dethiobiotin + Sulfur donor + 2 S-Adenosyl-L-methionine + 2 e- + 2 H+ <=> Biotin + 2 L-Methionine + 2 5'-Deoxyadenosine (R01078, EC 2.8.1.6). Catalysed by biotin synthase: bioB (CWS35_04895).

Molybdenum cofactor biosynthesis, GTP => molybdenum cofactor (module M00880, complete in this genome)
1. GTP => (8S)-3',8-Cyclo-7,8-dihydroguanosine 5'-triphosphate. GTP + S-Adenosyl-L-methionine + Reduced acceptor <=> (8S)-3',8-Cyclo-7,8-dihydroguanosine 5'-triphosphate + 5'-Deoxyadenosine + L-Methionine + Acceptor (R09394, EC 4.1.99.22). Catalysed by GTP 3',8-cyclase: CWS35_28505.
2. (8S)-3',8-Cyclo-7,8-dihydroguanosine 5'-triphosphate => Precursor Z. (8S)-3',8-Cyclo-7,8-dihydroguanosine 5'-triphosphate + H2O <=> Precursor Z + Diphosphate (R11372, EC 4.6.1.17). Catalysed by cyclic pyranopterin monophosphate synthase: moaC (CWS35_25710).
3. Precursor Z => Molybdopterin. Precursor Z + 2 Thiocarboxy-[sulfur-carrier protein] <=> Molybdopterin + 2 Sulfur-carrier protein (R09395, EC 2.8.1.12). Catalysed by molybdopterin synthase catalytic subunit: CWS35_37035.
4. Molybdopterin => Adenylated molybdopterin. ATP + Molybdopterin <=> Diphosphate + Adenylated molybdopterin (R09726, EC 2.7.7.75). Catalysed by molybdopterin adenylyltransferase: moaB (CWS35_14505).
5. Adenylated molybdopterin => Molybdoenzyme molybdenum cofactor. Adenylated molybdopterin + Molybdate <=> Molybdoenzyme molybdenum cofactor + AMP + H2O (R09735, EC 2.10.1.1). Catalysed by molybdopterin molybdotransferase: CWS35_21360, CWS35_25775, CWS35_34605, CWS35_34610.

Adenine ribonucleotide biosynthesis, IMP => ADP,ATP (module M00049, complete in this genome)
1. IMP => N6-(1,2-Dicarboxyethyl)-AMP. GTP + IMP + L-Aspartate <=> GDP + Orthophosphate + N6-(1,2-Dicarboxyethyl)-AMP (R01135, EC 6.3.4.4). Catalysed by adenylosuccinate synthase: CWS35_12810.
2. N6-(1,2-Dicarboxyethyl)-AMP => AMP. N6-(1,2-Dicarboxyethyl)-AMP <=> Fumarate + AMP (R01083, EC 4.3.2.2). Catalysed by adenylosuccinate lyase: CWS35_30670.
3. AMP => ADP. ATP + AMP <=> 2 ADP (R00127, EC 2.7.4.3). Catalysed by adenylate kinase: CWS35_20695.
4. ADP => ATP. ATP + NDP <=> ADP + Nucleoside triphosphate (R00331, EC 2.7.4.6). Catalysed by nucleoside-diphosphate kinase: CWS35_22355.

Lipoic acid biosynthesis, plants and bacteria, octanoyl-ACP => dihydrolipoyl-E2/H (module M00881, complete in this genome)
1. Octanoyl-[acp] => [Lipoyl-carrier protein E2]-N6-octanoyl-L-lysine. Octanoyl-[acp] + Lipoyl-carrier protein E2 <=> [Lipoyl-carrier protein E2]-N6-octanoyl-L-lysine + Acyl-carrier protein (R12427, EC 2.3.1.181). Catalysed by lipoyl(octanoyl) transferase: CWS35_21225.
2. [Lipoyl-carrier protein E2]-N6-octanoyl-L-lysine => Enzyme N6-(dihydrolipoyl)lysine. [Lipoyl-carrier protein E2]-N6-octanoyl-L-lysine + [Fe-S] cluster scaffold protein carrying a [4Fe-4S]2+ cluster + 2 S-Adenosyl-L-methionine + 2 Reduced [2Fe-2S] ferredoxin + 8 H+ <=> Enzyme N6-(dihydrolipoyl)lysine + [Fe-S] cluster scaffold protein + 2 Hydrogen sulfide + 4 Fe2+ + 2 L-Methionine + 2 5'-Deoxyadenosine + 2 Oxidized [2Fe-2S] ferredoxin (R12423, EC 2.8.1.8). Catalysed by lipoyl synthase: lipA (CWS35_25225).
3. From the substrate of step 1: Octanoyl-[acp] => [Glycine cleavage system H]-N6-octanoyl-L-lysine. Octanoyl-[acp] + Glycine cleavage system H <=> [Glycine cleavage system H]-N6-octanoyl-L-lysine + Acyl-carrier protein (R12428, EC 2.3.1.181). Catalysed by lipoyl(octanoyl) transferase: CWS35_21225.
4. [Glycine cleavage system H]-N6-octanoyl-L-lysine => Dihydrolipoylprotein. [Glycine cleavage system H]-N6-octanoyl-L-lysine + [Fe-S] cluster scaffold protein carrying a [4Fe-4S]2+ cluster + 2 S-Adenosyl-L-methionine + 2 Reduced [2Fe-2S] ferredoxin + 8 H+ <=> Dihydrolipoylprotein + [Fe-S] cluster scaffold protein + 2 Hydrogen sulfide + 4 Fe2+ + 2 L-Methionine + 2 5'-Deoxyadenosine + 2 Oxidized [2Fe-2S] ferredoxin (R12424, EC 2.8.1.8). Catalysed by lipoyl synthase: lipA.

Cobalamin biosynthesis, anaerobic, uroporphyrinogen III => sirohydrochlorin => cobyrinate a,c-diamide (module M00924, partly present)
1. Uroporphyrinogen III => Precorrin 2. Reaction R03194 (cobA), as in step 1 of module M00925.
2. Precorrin 2 => Sirohydrochlorin. Precorrin 2 + NAD+ <=> Sirohydrochlorin + NADH + H+ (R03947, EC 1.3.1.76). Catalysed by uroporphyrin-III C-methyltransferase / precorrin-2 dehydrogenase / sirohydrochlorin ferrochelatase: cobA.
3. Sirohydrochlorin => Cobalt-sirohydrochlorin. Reaction R05807. No gene is listed for this step.
4. Cobalt-sirohydrochlorin => Cobalt-factor III. Cobalt-sirohydrochlorin + S-Adenosyl-L-methionine <=> Cobalt-factor III + S-Adenosyl-L-homocysteine (R05808, EC 2.1.1.151). Catalysed by precorrin-2/cobalt-factor-2 C20-methyltransferase: CWS35_19615.
5. Cobalt-factor III => Cobalt-precorrin 4. S-Adenosyl-L-methionine + Cobalt-factor III + Reduced acceptor <=> S-Adenosyl-L-homocysteine + Cobalt-precorrin 4 + Acceptor (R11580, EC 2.1.1.272). Catalysed by precorrin-3B C17-methyltransferase / cobalt-factor III methyltransferase: cobJ.
6. Cobalt-precorrin 4 => Cobalt-precorrin 5A. Cobalt-precorrin 4 + S-Adenosyl-L-methionine <=> Cobalt-precorrin 5A + S-Adenosyl-L-homocysteine (R05810, EC 2.1.1.271). Catalysed by precorrin-4/cobalt-precorrin-4 C11-methyltransferase: cobM.
7. Cobalt-precorrin 5A => Cobalt-precorrin 5B. Cobalt-precorrin 5A + H2O <=> Cobalt-precorrin 5B + Acetaldehyde (R07772, EC 3.7.1.12). Catalysed by cobalt-precorrin 5A hydrolase: CWS35_19635.
8. Cobalt-precorrin 5B => Cobalt-precorrin 6. Reaction R07773. No gene is listed for this step.
9. Cobalt-precorrin 6 => Cobalt-dihydro-precorrin 6. Cobalt-precorrin 6 + NADH + H+ <=> Cobalt-dihydro-precorrin 6 + NAD+ (R05812, EC 1.3.1.106). Catalysed by precorrin-6A/cobalt-precorrin-6A reductase: CWS35_19625.
10. Cobalt-dihydro-precorrin 6 => Cobalt-precorrin 7. Cobalt-dihydro-precorrin 6 + S-Adenosyl-L-methionine <=> Cobalt-precorrin 7 + S-Adenosyl-L-homocysteine + CO2 (R07774, EC 2.1.1.196). Catalysed by precorrin-6B C5,15-methyltransferase / cobalt-precorrin-6B C5,C15-methyltransferase: CWS35_19630.
11. Cobalt-precorrin 7 => Cobalt-precorrin 8. Cobalt-precorrin 7 + S-Adenosyl-L-methionine <=> Cobalt-precorrin 8 + S-Adenosyl-L-homocysteine (R07775, EC 2.1.1.289). Catalysed by precorrin-6B C5,15-methyltransferase / cobalt-precorrin-6B C5,C15-methyltransferase: CWS35_19630.
12. Cobalt-precorrin 8 <=> Cobyrinate (R05814, EC 5.4.99.60). Catalysed by precorrin-8X/cobalt-precorrin-8 methylmutase: CWS35_19610.
13. Cobyrinate => Cob(II)yrinate a,c diamide. Cobyrinate + 2 L-Glutamine + 2 ATP + 2 H2O <=> Cob(II)yrinate a,c diamide + 2 L-Glutamate + 2 ADP + 2 Orthophosphate (R05815, EC 6.3.5.11). Catalysed by cobyrinic acid a,c-diamide synthase: CWS35_19645.

Heme biosynthesis, plants and bacteria, glutamate => heme (module M00121, partly present)
1. L-Glutamate => L-Glutamyl-tRNA(Glu). tRNA(Glu) + L-Glutamate + ATP <=> L-Glutamyl-tRNA(Glu) + Diphosphate + AMP (R05578, EC 6.1.1.17). Catalysed by glutamyl-tRNA synthetase: CWS35_25810.
2. L-Glutamyl-tRNA(Glu) => (S)-4-Amino-5-oxopentanoate. Reaction R04109. No gene is listed for this step.
3. (S)-4-Amino-5-oxopentanoate => 5-Aminolevulinate. 5-Aminolevulinate <=> (S)-4-Amino-5-oxopentanoate (R02272, EC 5.4.3.8). Catalysed by glutamate-1-semialdehyde 2,1-aminomutase: CWS35_19995, CWS35_33805.
4. 5-Aminolevulinate => Porphobilinogen. 2 5-Aminolevulinate <=> Porphobilinogen + 2 H2O (R00036, EC 4.2.1.24). Catalysed by porphobilinogen synthase: CWS35_26745.
5. Porphobilinogen => Hydroxymethylbilane. 4 Porphobilinogen + H2O <=> Hydroxymethylbilane + 4 Ammonia (R00084, EC 2.5.1.61). Catalysed by hydroxymethylbilane synthase: CWS35_15130.
6. Hydroxymethylbilane => Uroporphyrinogen III. Hydroxymethylbilane <=> Uroporphyrinogen III + H2O (R03165, EC 4.2.1.75). Catalysed by uroporphyrinogen-III synthase: CWS35_06580, CWS35_31685.
7. Uroporphyrinogen III => Coproporphyrinogen III. Uroporphyrinogen III <=> Coproporphyrinogen III + 4 CO2 (R03197, EC 4.1.1.37). Catalysed by uroporphyrinogen decarboxylase: CWS35_13815.
8. Coproporphyrinogen III => Protoporphyrinogen IX. Coproporphyrinogen III + Oxygen <=> Protoporphyrinogen IX + 2 CO2 + 2 H2O (R03220, EC 1.3.3.3). Catalysed by coproporphyrinogen III oxidase: CWS35_14365.
9. Protoporphyrinogen IX => Protoporphyrin. Protoporphyrinogen IX + 3 Acceptor <=> Protoporphyrin + 3 Reduced acceptor (R12605, EC 1.3.99.-). Catalysed by protoporphyrinogen IX oxidase: CWS35_06180.
10. Protoporphyrin => Heme. Protoporphyrin + Fe2+ <=> Heme + 2 H+ (R00310, EC 4.98.1.1). Catalysed by protoporphyrin/coproporphyrin ferrochelatase: CWS35_01165.

Riboflavin biosynthesis, plants and bacteria, GTP => riboflavin/FMN/FAD (module M00125, partly present)
1. GTP => 2,5-Diamino-6-(5-phospho-D-ribosylamino)pyrimidin-4(3H)-one. GTP + 4 H2O <=> Formate + 2,5-Diamino-6-(5-phospho-D-ribosylamino)pyrimidin-4(3H)-one + 2 Orthophosphate (R00425, EC 3.5.4.25). Catalysed by 3,4-dihydroxy 2-butanone 4-phosphate synthase / GTP cyclohydrolase II: ribB (CWS35_15320).
2. 2,5-Diamino-6-(5-phospho-D-ribosylamino)pyrimidin-4(3H)-one => 5-Amino-6-(5'-phosphoribosylamino)uracil. 2,5-Diamino-6-(5-phospho-D-ribosylamino)pyrimidin-4(3H)-one + H2O <=> 5-Amino-6-(5'-phosphoribosylamino)uracil + Ammonia (R03459, EC 3.5.4.26). Catalysed by diaminohydroxyphosphoribosylaminopyrimidine deaminase / 5-amino-6-(5-phosphoribosylamino)uracil reductase: ribD (CWS35_26635).
3. 5-Amino-6-(5'-phosphoribosylamino)uracil => 5-Amino-6-(5'-phospho-D-ribitylamino)uracil. 5-Amino-6-(5'-phospho-D-ribitylamino)uracil + NADP+ <=> 5-Amino-6-(5'-phosphoribosylamino)uracil + NADPH + H+ (R03458, EC 1.1.1.193). Catalysed by diaminohydroxyphosphoribosylaminopyrimidine deaminase / 5-amino-6-(5-phosphoribosylamino)uracil reductase: ribD.
4. 5-Amino-6-(5'-phospho-D-ribitylamino)uracil => 5-Amino-6-(1-D-ribitylamino)uracil. Reaction R07280. No gene is listed for this step.
5. New starting compound: D-Ribulose 5-phosphate => L-3,4-Dihydroxybutan-2-one 4-phosphate. D-Ribulose 5-phosphate <=> L-3,4-Dihydroxybutan-2-one 4-phosphate + Formate (R07281, EC 4.1.99.12). Catalysed by 3,4-dihydroxy 2-butanone 4-phosphate synthase / GTP cyclohydrolase II: ribB.
6. 5-Amino-6-(1-D-ribitylamino)uracil + L-3,4-Dihydroxybutan-2-one 4-phosphate => 6,7-Dimethyl-8-(D-ribityl)lumazine. 5-Amino-6-(1-D-ribitylamino)uracil + L-3,4-Dihydroxybutan-2-one 4-phosphate <=> 6,7-Dimethyl-8-(D-ribityl)lumazine + 2 H2O + Orthophosphate (R04457, EC 2.5.1.78). Catalysed by 6,7-dimethyl-8-ribityllumazine synthase: CWS35_26620, CWS35_36930.
